One subsystem of E. coli iJR904 (bioasp/meneco-pp), a genome-scale metabolic model of an organism or community that the file does not name: 8 reactions.
The model file names no subsystems; reactions are grouped by the subsystem or pathway that their identifiers have in BiGG, VMH, KEGG or MetaCyc, so a group may be only a fragment of its pathway.

- Fumarate + Menaquinol 8 → Succinate + Menaquinone 8 in the cytosol. Fumarate reductase, no gene assigned.
- ATP C10H12N5O13P3 + Coenzyme A + Succinate ⇌ ADP C10H12N5O10P2 + Succinyl-CoA + Phosphate in the cytosol. Succinyl-CoA synthetase (ADP-forming) (EC 6.2.1.5), no gene assigned.
- Fumarate + H2O ⇌ mal-L in the cytosol. Fumarase (EC 4.2.1.2), no gene assigned.
- mal-L + Ubiquinone-8 → Ubiquinol-8 + Oxaloacetate in the cytosol. Malate dehydrogenase (ubiquinone 8 as acceptor), no gene assigned.
- Acetyl-CoA + H2O + Oxaloacetate → H+ + Citrate + Coenzyme A in the cytosol. Citrate synthase (EC 2.3.3.1, 2.3.3.16, 2.3.3.3), no gene assigned.
- Citrate ⇌ H2O + acon-C in the cytosol. Aconitase (half-reaction A, Citrate hydro-lyase) (EC 4.2.1.3), no gene assigned.
- acon-C + H2O ⇌ Isocitrate in the cytosol. Aconitase (half-reaction B, Isocitrate hydro-lyase) (EC 4.2.1.3), no gene assigned.
- Citrate → Acetate + Oxaloacetate in the cytosol. Citrate lyase (EC 4.1.3.6), no gene assigned.

Subsystem: Citric Acid Cycle